Path2Models BMID000000142188: Carbon fixation in photosynthetic organisms
Organism: Calothrix sp. PCC 7507
21 reactions and 23 genes.
The model assigns no subsystems; reactions are grouped by the KEGG pathway of their KEGG reaction, so a group may be only a fragment of its pathway. Arrows are two-way because the pipeline did not curate directions.

1. D-fructose-1,6-bisphosphate D-glyceraldehyde-3-phosphate-lyase (glycerone-phosphate-forming), EC 4.1.2.13
   D-fructofuranose 1,6-bisphosphate(4-) ⇌ D-glyceraldehyde 3-phosphate + glycerone phosphate  (intracellular)
   Genes: Cal7507_0397 or Cal7507_5192
   KEGG R01068, R01070

2. D-glyceraldehyde-3-phosphate:NAD+ oxidoreductase (phosphorylating), EC 1.2.1.12, 1.2.1.13, 1.2.1.59
   H(+) + NADH(2-) + 3-phosphonato-D-glyceroyl phosphate(4-) ⇌ D-glyceraldehyde 3-phosphate + NAD(+) + phosphate  (intracellular)
   Genes: Cal7507_1012 or Cal7507_2852 or Cal7507_0037
   KEGG R01061

3. D-glyceraldehyde-3-phosphate aldose-ketose-isomerase, EC 5.3.1.1
   glycerone phosphate ⇌ D-glyceraldehyde 3-phosphate  (intracellular)
   Genes: Cal7507_2637
   KEGG R01015

4. D-glyceraldehyde-3-phosphate:NADP+ oxidoreductase (phosphorylating), EC 1.2.1.13, 1.2.1.59
   H(+) + 3-phosphonato-D-glyceroyl phosphate(4-) + NADPH ⇌ NADP(+) + D-glyceraldehyde 3-phosphate + phosphate  (intracellular)
   Genes: Cal7507_0037 or Cal7507_1012 or Cal7507_2852
   KEGG R01063

5. Sedoheptulose-7-phosphate:D-glyceraldehyde-3-phosphate glycolaldehyde transferase, EC 2.2.1.1
   sedoheptulose 7-phosphate(2-) + D-glyceraldehyde 3-phosphate ⇌ D-xylulose 5-phosphate(2-) + D-ribose 5-phosphate  (intracellular)
   Genes: Cal7507_2455 or Cal7507_5112
   KEGG R01641

6. D-ribose-5-phosphate aldose-ketose-isomerase, EC 5.3.1.20, 5.3.1.6
   D-ribulose 5-phosphate(2-) ⇌ D-ribose 5-phosphate  (intracellular)
   Genes: Cal7507_1861
   KEGG R01056

7. D-Ribulose-5-phosphate 3-epimerase, EC 5.1.3.1
   D-xylulose 5-phosphate(2-) ⇌ D-ribulose 5-phosphate(2-)  (intracellular)
   Genes: Cal7507_3969
   KEGG R01529

8. ATP:D-ribulose-5-phosphate 1-phosphotransferase, EC 2.7.1.19
   H(+) + D-ribulose 1,5-bisphosphate(4-) + ADP ⇌ D-ribulose 5-phosphate(2-) + ATP  (intracellular)
   Genes: Cal7507_2862 or Cal7507_3315
   KEGG R01523

9. D-Fructose 6-phosphate:D-glyceraldehyde-3-phosphate glycolaldehyde transferase, EC 2.2.1.1
   D-xylulose 5-phosphate(2-) + D-erythrose 4-phosphate(2-) ⇌ D-glyceraldehyde 3-phosphate + beta-D-fructofuranose 6-phosphate(2-)  (intracellular)
   Genes: Cal7507_2455 or Cal7507_5112
   KEGG R01067, R01830

10. D-Fructose-1,6-bisphosphate 1-phosphohydrolase, EC 3.1.3.11
   H2O + D-fructofuranose 1,6-bisphosphate(4-) ⇌ beta-D-fructofuranose 6-phosphate(2-) + phosphate  (intracellular)
   Genes: Cal7507_1915 or Cal7507_4558
   KEGG R00762, R04780

11. (S)-malate:NADP+ oxidoreductase, EC 1.1.1.299, 1.1.1.82
   H(+) + oxaloacetate + NADPH ⇌ NADP(+) + (S)-malate  (intracellular)
   Genes: Cal7507_2202
   KEGG R00343

12. (S)-malate:NAD+ oxidoreductase, EC 1.1.1.299, 1.1.1.37, 1.1.1.38
   H(+) + NADH(2-) + oxaloacetate ⇌ NAD(+) + (S)-malate  (intracellular)
   Genes: Cal7507_2202
   KEGG R00342

13. (S)-malate:NAD+ oxidoreductase (decarboxylating), EC 1.1.1.38, 1.1.1.39, 1.1.1.40, 4.1.1.3
   NAD(+) + (S)-malate ⇌ NADH(2-) + CO(2) + pyruvate  (intracellular)
   Genes: Cal7507_2406
   KEGG R00214

14. phosphate:oxaloacetate carboxy-lyase (adding phosphate;phosphoenolpyruvate-forming), EC 4.1.1.31
   H(+) + oxaloacetate + phosphate ⇌ CO(2) + H2O + phosphoenolpyruvate  (intracellular)
   Genes: Cal7507_6141
   KEGG R00345

15. 3-phospho-D-glycerate carboxy-lyase (dimerizing; D-ribulose-1,5-bisphosphate-forming), EC 4.1.1.39
   2 H(+) + 2 3-phospho-D-glycerate ⇌ D-ribulose 1,5-bisphosphate(4-) + CO(2) + H2O  (intracellular)
   Genes: Cal7507_0319 or Cal7507_0321
   KEGG R00024

16. ATP:oxaloacetate carboxy-lyase (transphosphorylating;phosphoenolpyruvate-forming), EC 4.1.1.49
   CO(2) + ADP + phosphoenolpyruvate ⇌ ATP + oxaloacetate  (intracellular)
   Genes: Cal7507_6141
   KEGG R00341

17. L-Aspartate:2-oxoglutarate aminotransferase, EC 2.6.1.1
   oxaloacetate + L-glutamate ⇌ 2-oxoglutarate + L-aspartate(1-)  (intracellular)
   Genes: Cal7507_5408
   KEGG R00355

18. L-Alanine:2-oxoglutarate aminotransferase, EC 2.6.1.2
   pyruvate + L-glutamate ⇌ 2-oxoglutarate + L-alanine zwitterion  (intracellular)
   Genes: Cal7507_0547 or Cal7507_2189 or Cal7507_5408
   KEGG R00258

19. Sedoheptulose 1,7-bisphosphate D-glyceraldehyde-3-phosphate-lyase, EC 4.1.2.-, 4.1.2.13
   D-erythrose 4-phosphate(2-) + glycerone phosphate ⇌ sedoheptulose 1,7-bisphosphate(4-)  (intracellular)
   Genes: Cal7507_0397 or Cal7507_5192
   KEGG R01829

20. Sedoheptulose 1,7-bisphosphate 1-phosphohydrolase, EC 3.1.3.11, 3.1.3.37
   sedoheptulose 7-phosphate(2-) + phosphate ⇌ sedoheptulose 1,7-bisphosphate(4-) + H2O  (intracellular)
   Genes: Cal7507_1915
   KEGG R01845

21. ATP:3-phospho-D-glycerate 1-phosphotransferase, EC 2.7.2.3
   3-phosphonato-D-glyceroyl phosphate(4-) + ADP ⇌ 3-phospho-D-glycerate + ATP  (intracellular)
   Genes: Cal7507_1185
   KEGG R01512

Genes: Cal7507_0397, Cal7507_5192, Cal7507_1012, Cal7507_2852, Cal7507_0037, Cal7507_2637, Cal7507_1915, Cal7507_4558, Cal7507_1185, Cal7507_2202, Cal7507_2455, Cal7507_5112, Cal7507_1861, Cal7507_3969, Cal7507_5408, Cal7507_6141, Cal7507_2406, Cal7507_2862, Cal7507_3315, Cal7507_0319, Cal7507_0321, Cal7507_0547, Cal7507_2189